One subsystem of Path2Models BMID000000141263, a genome-scale metabolic model of Yersinia pestis (strain D182038): 26 reactions and 32 genes.
The model assigns no subsystems; reactions are grouped by the KEGG pathway of their KEGG reaction, so a group may be only a fragment of its pathway. Arrows are two-way because the pipeline did not curate directions.

1. D-fructose-1,6-bisphosphate D-glyceraldehyde-3-phosphate-lyase (glycerone-phosphate-forming), EC 4.1.2.13
   D-fructofuranose 1,6-bisphosphate(4-) <=> D-glyceraldehyde 3-phosphate + glycerone phosphate  (intracellular)
   Genes: YPD8_0756 or YPD8_3485
   KEGG R01068, R01070

2. 2-dehydro-3-deoxy-D-gluconate-6-phosphate D-glyceraldehyde-3-phosphate-lyase, EC 4.1.2.-, 4.1.2.14
   pyruvate + D-glyceraldehyde 3-phosphate <=> 2-dehydro-3-deoxy-6-phosphonato-D-gluconate(3-)  (intracellular)
   Genes: YPD8_1723
   KEGG R05605

3. ATP:2-dehydro-3-deoxy-D-gluconate 6-phosphotransferase, EC 2.7.1.45
   H(+) + 2-dehydro-3-deoxy-6-phosphonato-D-gluconate(3-) + ADP <=> ATP + 2-dehydro-3-deoxy-D-gluconate  (intracellular)
   Genes: YPD8_3516
   KEGG R01541

4. 6-Phospho-D-gluconate hydro-lyase(2-dehydro-3-deoxy-6-phospho-D-gluconate-forming), EC 4.2.1.12
   H2O + 2-dehydro-3-deoxy-6-phosphonato-D-gluconate(3-) <=> 6-phosphonatooxy-D-gluconate  (intracellular)
   Genes: YPD8_2173
   KEGG R02036

5. 6-phospho-D-gluconate:NADP+ 2-oxidoreductase (decarboxylating), EC 1.1.1.-, 1.1.1.44
   CO(2) + D-ribulose 5-phosphate(2-) + NADPH <=> 6-phosphonatooxy-D-gluconate + NADP(+)  (intracellular)
   Genes: YPD8_1575
   KEGG R01528

6. 6-Phospho-D-glucono-1,5-lactone lactonohydrolase, EC 3.1.1.31
   H2O + 6-O-phosphono-D-glucono-1,5-lactone <=> H(+) + 6-phosphonatooxy-D-gluconate  (intracellular)
   Genes: YPD8_1128
   KEGG R02035

7. ATP:D-Gluconate 6-phosphotransferase, EC 2.7.1.12
   H(+) + 6-phosphonatooxy-D-gluconate + ADP <=> ATP + D-gluconate  (intracellular)
   Genes: YPD8_2166 or YPD8_3479
   KEGG R01737

8. D-gluconate:NADP+ 2-oxidoreductase, EC 1.1.1.215
   H(+) + 2-dehydro-D-gluconate + NADPH <=> D-gluconate + NADP(+)  (intracellular)
   Genes: YPD8_3596
   KEGG R01739

9. D-Gluconate:(acceptor) 2-oxidoreductase, EC 1.1.99.3
   H(+) + D-gluconate + FAD <=> H(+) + FADH2 + 2-dehydro-D-gluconate  (intracellular)
   Genes: YPD8_3596
   KEGG R01741

10. D-glucose-6-phosphate:NADP+ 1-oxidoreductase, EC 1.1.1.49
   H(+) + 6-O-phosphono-D-glucono-1,5-lactone + NADPH <=> NADP(+) + beta-D-glucose 6-phosphate(2-)  (intracellular)
   Genes: YPD8_1724
   KEGG R00835, R02736

11. alpha-D-Glucose 6-phosphate ketol-isomerase, EC 5.1.3.15, 5.3.1.9
   alpha-D-glucose 6-phosphate(2-) <=> beta-D-glucose 6-phosphate(2-)  (intracellular)
   Genes: YPD8_1653
   KEGG R02739

12. 2-deoxy-D-ribose-5-phosphate acetaldehyde-lyase (D-glyceraldehyde-3-phosphate-forming), EC 4.1.2.4
   D-glyceraldehyde 3-phosphate + acetaldehyde <=> 2-deoxy-D-ribofuranose 5-phosphate(2-)  (intracellular)
   Genes: YPD8_0376 or YPD8_0972 or YPD8_3225
   KEGG R01066

13. R02750, EC 2.7.1.15
   H(+) + 2-deoxy-D-ribofuranose 5-phosphate(2-) + ADP <=> ATP + Deoxyribose  (intracellular)
   Genes: YPD8_0008 or YPD8_3226
   KEGG R02750

14. 2-deoxy-D-ribose 1-phosphate 1,5-phosphomutase, EC 5.4.2.7
   2-deoxy-alpha-D-ribose 1-phosphate(2-) <=> 2-deoxy-D-ribofuranose 5-phosphate(2-)  (intracellular)
   Genes: YPD8_0379
   KEGG R02749

15. Sedoheptulose-7-phosphate:D-glyceraldehyde-3-phosphate glycolaldehyde transferase, EC 2.2.1.1
   sedoheptulose 7-phosphate(2-) + D-glyceraldehyde 3-phosphate <=> D-xylulose 5-phosphate(2-) + D-ribose 5-phosphate  (intracellular)
   Genes: YPD8_0752 or YPD8_2900 or YPD8_2901
   KEGG R01641

16. ATP:D-ribose-5-phosphate diphosphotransferase, EC 2.7.6.1
   H(+) + AMP + 5-phosphoribosyl diphosphate <=> ATP + D-ribose 5-phosphate  (intracellular)
   Genes: YPD8_1772
   KEGG R01049

17. D-Ribose 1,5-phosphomutase, EC 5.4.2.2, 5.4.2.7
   alpha-D-ribose 1-phosphate(2-) <=> D-ribose 5-phosphate  (intracellular)
   Genes: YPD8_0379 or YPD8_2347
   KEGG R01057

18. ATP:D-ribose 5-phosphotransferase, EC 2.7.1.15
   H(+) + ADP + D-ribose 5-phosphate <=> ATP + beta-D-ribose  (intracellular)
   Genes: YPD8_0008 or YPD8_3226
   KEGG R01051

19. D-ribose-5-phosphate aldose-ketose-isomerase, EC 5.3.1.20, 5.3.1.6
   D-ribulose 5-phosphate(2-) <=> D-ribose 5-phosphate  (intracellular)
   Genes: YPD8_0761 or YPD8_1003 or YPD8_2936
   KEGG R01056

20. D-Ribulose-5-phosphate 3-epimerase, EC 5.1.3.1
   D-xylulose 5-phosphate(2-) <=> D-ribulose 5-phosphate(2-)  (intracellular)
   Genes: YPD8_0142
   KEGG R01529

21. D-Fructose 6-phosphate:D-glyceraldehyde-3-phosphate glycolaldehyde transferase, EC 2.2.1.1
   D-xylulose 5-phosphate(2-) + D-erythrose 4-phosphate(2-) <=> D-glyceraldehyde 3-phosphate + beta-D-fructofuranose 6-phosphate(2-)  (intracellular)
   Genes: YPD8_0752 or YPD8_2900 or YPD8_2901
   KEGG R01067, R01830

22. sedoheptulose-7-phosphate:D-glyceraldehyde-3-phosphate glyceronetransferase, EC 2.2.1.2
   D-erythrose 4-phosphate(2-) + beta-D-fructofuranose 6-phosphate(2-) <=> sedoheptulose 7-phosphate(2-) + D-glyceraldehyde 3-phosphate  (intracellular)
   Genes: YPD8_0403
   KEGG R01827, R08575

23. ATP:D-fructose-6-phosphate 1-phosphotransferase, EC 2.7.1.11
   H(+) + D-fructofuranose 1,6-bisphosphate(4-) + ADP <=> ATP + beta-D-fructofuranose 6-phosphate(2-)  (intracellular)
   Genes: YPD8_0074 or YPD8_0085 or YPD8_3093
   KEGG R00756, R04779

24. D-Fructose-1,6-bisphosphate 1-phosphohydrolase, EC 3.1.3.11
   H2O + D-fructofuranose 1,6-bisphosphate(4-) <=> beta-D-fructofuranose 6-phosphate(2-) + phosphate  (intracellular)
   Genes: YPD8_0085 or YPD8_3093 or YPD8_0074
   KEGG R00762, R04780

25. ADP:D-fructose-6-phosphate 1-phosphotransferase, EC 2.7.1.146
   H(+) + AMP + D-fructofuranose 1,6-bisphosphate(4-) <=> ADP + beta-D-fructofuranose 6-phosphate(2-)  (intracellular)
   Genes: YPD8_0074 or YPD8_0085 or YPD8_3093
   KEGG R05805, R09084

26. ATP:ribose-1,5-bisphosphate phosphotransferase, EC 2.7.4.23
   5-phosphoribosyl diphosphate + ADP <=> ATP + alpha-D-ribose 1,5-bisphosphate  (intracellular)
   Genes: YPD8_3046
   KEGG R06836

Subsystem: Pentose phosphate pathway